A KEGG organism pathway
Organism: Sulfuriferula sp. AH1 (Prokaryotes > Bacteria > Betaproteobacteria > Sulfuriferula)
Projected from a reference pathway through KEGG orthologs, so not all of it need apply to this organism.

Reaction sequence 1
(1) Pyruvate => (S)-2-Acetolactate. (S)-2-Acetolactate + CO2 <=> 2 Pyruvate (R00226, EC 2.2.1.6). Catalysed by acetolactate synthase I/II/III large subunit: CAP31_07175, CAP31_11030; acetolactate synthase I/III small subunit: CAP31_11025.
(2) (S)-2-Acetolactate <=> 3-Hydroxy-3-methyl-2-oxobutanoic acid (R05071, EC 1.1.1.86). Catalysed by ketol-acid reductoisomerase: CAP31_11020.
(3) 3-Hydroxy-3-methyl-2-oxobutanoic acid => (R)-2,3-Dihydroxy-3-methylbutanoate. (R)-2,3-Dihydroxy-3-methylbutanoate + NADP+ <=> 3-Hydroxy-3-methyl-2-oxobutanoic acid + NADPH + H+ (R04440, EC 1.1.1.86). Catalysed by ketol-acid reductoisomerase: CAP31_11020.
- Alternative to steps 2-3: (S)-2-Acetolactate => (R)-2,3-Dihydroxy-3-methylbutanoate. (R)-2,3-Dihydroxy-3-methylbutanoate + NADP+ <=> (S)-2-Acetolactate + NADPH + H+ (R04439, EC 1.1.1.86). Catalysed by ketol-acid reductoisomerase: CAP31_11020.
(4) (R)-2,3-Dihydroxy-3-methylbutanoate => 3-Methyl-2-oxobutanoic acid. (R)-2,3-Dihydroxy-3-methylbutanoate <=> 3-Methyl-2-oxobutanoic acid + H2O (R04441, EC 4.2.1.9). Catalysed by dihydroxy-acid dehydratase: CAP31_00435.
(5) 3-Methyl-2-oxobutanoic acid <=> L-Valine. L-Valine + 2-Oxoglutarate <=> 3-Methyl-2-oxobutanoic acid + L-Glutamate (R01214, EC 2.6.1.42). Catalysed by branched-chain amino acid aminotransferase: CAP31_04910.
(6) New starting compound: 2-Oxobutanoate => (S)-2-Aceto-2-hydroxybutanoate. Pyruvate + 2-Oxobutanoate <=> (S)-2-Aceto-2-hydroxybutanoate + CO2 (R08648, EC 2.2.1.6). Catalysed by acetolactate synthase I/II/III large subunit: CAP31_07175, CAP31_11030; acetolactate synthase I/III small subunit: CAP31_11025.
(7) (S)-2-Aceto-2-hydroxybutanoate <=> (R)-3-Hydroxy-3-methyl-2-oxopentanoate (R05069, EC 1.1.1.86). Catalysed by ketol-acid reductoisomerase: CAP31_11020.
(8) (R)-3-Hydroxy-3-methyl-2-oxopentanoate => (R)-2,3-Dihydroxy-3-methylpentanoate. (R)-2,3-Dihydroxy-3-methylpentanoate + NADP+ <=> (R)-3-Hydroxy-3-methyl-2-oxopentanoate + NADPH + H+ (R05068, EC 1.1.1.86). Catalysed by ketol-acid reductoisomerase: CAP31_11020.
(9) (R)-2,3-Dihydroxy-3-methylpentanoate => (S)-3-Methyl-2-oxopentanoic acid. (R)-2,3-Dihydroxy-3-methylpentanoate <=> (S)-3-Methyl-2-oxopentanoic acid + H2O (R05070, EC 4.2.1.9). Catalysed by dihydroxy-acid dehydratase: CAP31_00435.
(10) (S)-3-Methyl-2-oxopentanoic acid <=> L-Isoleucine. L-Isoleucine + 2-Oxoglutarate <=> (S)-3-Methyl-2-oxopentanoic acid + L-Glutamate (R02199, EC 2.6.1.42). Catalysed by branched-chain amino acid aminotransferase: CAP31_04910.

Reaction sequence 2
(1) L-Aspartate => 4-Phospho-L-aspartate. ATP + L-Aspartate <=> ADP + 4-Phospho-L-aspartate (R00480, EC 2.7.2.4). Catalysed by aspartate kinase: CAP31_08745.
(2) 4-Phospho-L-aspartate => L-Aspartate 4-semialdehyde. L-Aspartate 4-semialdehyde + Orthophosphate + NADP+ <=> 4-Phospho-L-aspartate + NADPH + H+ (R02291, EC 1.2.1.11). Catalysed by aspartate-semialdehyde dehydrogenase: CAP31_02945, CAP31_02950.
(3) L-Aspartate 4-semialdehyde => (2S,4S)-4-Hydroxy-2,3,4,5-tetrahydrodipicolinate. L-Aspartate 4-semialdehyde + Pyruvate <=> (2S,4S)-4-Hydroxy-2,3,4,5-tetrahydrodipicolinate + H2O (R10147, EC 4.3.3.7). Catalysed by 4-hydroxy-tetrahydrodipicolinate synthase: CAP31_10515.
(4) (2S,4S)-4-Hydroxy-2,3,4,5-tetrahydrodipicolinate => 2,3,4,5-Tetrahydrodipicolinate. 2,3,4,5-Tetrahydrodipicolinate + NAD+ + H2O <=> (2S,4S)-4-Hydroxy-2,3,4,5-tetrahydrodipicolinate + NADH + H+ (R04198, EC 1.17.1.8). Catalysed by 4-hydroxy-tetrahydrodipicolinate reductase: CAP31_05600. Alternatively: 2,3,4,5-Tetrahydrodipicolinate + NADP+ + H2O <=> (2S,4S)-4-Hydroxy-2,3,4,5-tetrahydrodipicolinate + NADPH + H+ (R04199, EC 1.17.1.8). Catalysed by 4-hydroxy-tetrahydrodipicolinate reductase: CAP31_05600.
(5) 2,3,4,5-Tetrahydrodipicolinate => N-Succinyl-2-L-amino-6-oxoheptanedioate. Succinyl-CoA + 2,3,4,5-Tetrahydrodipicolinate + H2O <=> CoA + N-Succinyl-2-L-amino-6-oxoheptanedioate (R04365, EC 2.3.1.117). Catalysed by 2,3,4,5-tetrahydropyridine-2,6-dicarboxylate N-succinyltransferase: CAP31_07680.
(6) N-Succinyl-2-L-amino-6-oxoheptanedioate => N-Succinyl-LL-2,6-diaminoheptanedioate. N-Succinyl-LL-2,6-diaminoheptanedioate + 2-Oxoglutarate <=> N-Succinyl-2-L-amino-6-oxoheptanedioate + L-Glutamate (R04475, EC 2.6.1.17). Catalysed by acetylornithine/N-succinyldiaminopimelate aminotransferase: CAP31_03520; N-succinyldiaminopimelate aminotransferase: CAP31_07675.
(7) N-Succinyl-LL-2,6-diaminoheptanedioate => LL-2,6-Diaminoheptanedioate. N-Succinyl-LL-2,6-diaminoheptanedioate + H2O <=> Succinate + LL-2,6-Diaminoheptanedioate (R02734, EC 3.5.1.18). Catalysed by succinyl-diaminopimelate desuccinylase: CAP31_05580.
(8) LL-2,6-Diaminoheptanedioate <=> meso-2,6-Diaminoheptanedioate (R02735, EC 5.1.1.7). Catalysed by diaminopimelate epimerase: CAP31_01200.
(9) meso-2,6-Diaminoheptanedioate => L-Lysine. meso-2,6-Diaminoheptanedioate <=> L-Lysine + CO2 (R00451, EC 4.1.1.20). Catalysed by diaminopimelate decarboxylase: CAP31_00510.

Reaction sequence 3
(1) Phosphoenolpyruvate + D-Erythrose 4-phosphate => 2-Dehydro-3-deoxy-D-arabino-heptonate 7-phosphate. Phosphoenolpyruvate + D-Erythrose 4-phosphate + H2O <=> 2-Dehydro-3-deoxy-D-arabino-heptonate 7-phosphate + Orthophosphate (R01826, EC 2.5.1.54). Catalysed by 3-deoxy-7-phosphoheptulonate synthase: CAP31_09915.
(2) 2-Dehydro-3-deoxy-D-arabino-heptonate 7-phosphate => 3-Dehydroquinate. 2-Dehydro-3-deoxy-D-arabino-heptonate 7-phosphate <=> 3-Dehydroquinate + Orthophosphate (R03083, EC 4.2.3.4). Catalysed by shikimate kinase / 3-dehydroquinate synthase: CAP31_14030.
(3) 3-Dehydroquinate => 3-Dehydroshikimate. 3-Dehydroquinate <=> 3-Dehydroshikimate + H2O (R03084, EC 4.2.1.10). Catalysed by 3-dehydroquinate dehydratase II: CAP31_14375.
(4) 3-Dehydroshikimate => Shikimate. Shikimate + NADP+ <=> 3-Dehydroshikimate + NADPH + H+ (R02413, EC 1.1.1.25). Catalysed by shikimate dehydrogenase: CAP31_00315.
(5) Shikimate => Shikimate 3-phosphate. ATP + Shikimate <=> ADP + Shikimate 3-phosphate (R02412, EC 2.7.1.71). Catalysed by shikimate kinase: CAP31_02375; shikimate kinase / 3-dehydroquinate synthase: CAP31_14030.
(6) Shikimate 3-phosphate => 5-O-(1-Carboxyvinyl)-3-phosphoshikimate. Phosphoenolpyruvate + Shikimate 3-phosphate <=> Orthophosphate + 5-O-(1-Carboxyvinyl)-3-phosphoshikimate (R03460, EC 2.5.1.19). Catalysed by 3-phosphoshikimate 1-carboxyvinyltransferase: CAP31_06535.
(7) 5-O-(1-Carboxyvinyl)-3-phosphoshikimate => Chorismate. 5-O-(1-Carboxyvinyl)-3-phosphoshikimate <=> Chorismate + Orthophosphate (R01714, EC 4.2.3.5). Catalysed by chorismate synthase: CAP31_06335.

Reaction sequence 4 (genes listed for only part of it)
(1) 5-Phospho-alpha-D-ribose 1-diphosphate => 1-(5-Phospho-D-ribosyl)-ATP. 1-(5-Phospho-D-ribosyl)-ATP + Diphosphate <=> ATP + 5-Phospho-alpha-D-ribose 1-diphosphate (R01071, EC 2.4.2.17). Catalysed by ATP phosphoribosyltransferase: CAP31_07375; ATP phosphoribosyltransferase regulatory subunit: CAP31_05765.
(2) 1-(5-Phospho-D-ribosyl)-ATP => Phosphoribosyl-AMP. 1-(5-Phospho-D-ribosyl)-ATP + H2O <=> Phosphoribosyl-AMP + Diphosphate (R04035, EC 3.6.1.31). Catalysed by phosphoribosyl-ATP pyrophosphohydrolase: CAP31_05285.
(3) Phosphoribosyl-AMP => 5-(5-Phospho-D-ribosylaminoformimino)-1-(5-phosphoribosyl)-imidazole-4-carboxamide. Phosphoribosyl-AMP + H2O <=> 5-(5-Phospho-D-ribosylaminoformimino)-1-(5-phosphoribosyl)-imidazole-4-carboxamide (R04037, EC 3.5.4.19). Catalysed by phosphoribosyl-AMP cyclohydrolase: hisI (CAP31_05290).
(4) 5-(5-Phospho-D-ribosylaminoformimino)-1-(5-phosphoribosyl)-imidazole-4-carboxamide <=> N-(5'-Phospho-D-1'-ribulosylformimino)-5-amino-1-(5''-phospho-D-ribosyl)-4-imidazolecarboxamide (R04640, EC 5.3.1.16). Catalysed by phosphoribosylformimino-5-aminoimidazole carboxamide ribotide isomerase: CAP31_05300.
(5) N-(5'-Phospho-D-1'-ribulosylformimino)-5-amino-1-(5''-phospho-D-ribosyl)-4-imidazolecarboxamide => D-erythro-1-(Imidazol-4-yl)glycerol 3-phosphate. N-(5'-Phospho-D-1'-ribulosylformimino)-5-amino-1-(5''-phospho-D-ribosyl)-4-imidazolecarboxamide + L-Glutamine <=> D-erythro-1-(Imidazol-4-yl)glycerol 3-phosphate + 1-(5'-Phosphoribosyl)-5-amino-4-imidazolecarboxamide + L-Glutamate (R04558, EC 4.3.2.10). Catalysed by imidazole glycerol-phosphate synthase subunit HisF: CAP31_05295; imidazole glycerol-phosphate synthase subunit HisH: CAP31_05305.
(6) D-erythro-1-(Imidazol-4-yl)glycerol 3-phosphate => 3-(Imidazol-4-yl)-2-oxopropyl phosphate. D-erythro-1-(Imidazol-4-yl)glycerol 3-phosphate <=> 3-(Imidazol-4-yl)-2-oxopropyl phosphate + H2O (R03457, EC 4.2.1.19). Catalysed by imidazoleglycerol-phosphate dehydratase: CAP31_05310.
(7) 3-(Imidazol-4-yl)-2-oxopropyl phosphate => L-Histidinol phosphate. L-Histidinol phosphate + 2-Oxoglutarate <=> 3-(Imidazol-4-yl)-2-oxopropyl phosphate + L-Glutamate (R03243, EC 2.6.1.9). Catalysed by histidinol-phosphate aminotransferase: CAP31_05315, CAP31_09920.
(8) L-Histidinol phosphate => L-Histidinol. Reaction R03013. No gene is listed for this step.
(9) L-Histidinol => L-Histidinal. L-Histidinol + NAD+ <=> L-Histidinal + NADH + H+ (R03012, EC 1.1.1.23). Catalysed by histidinol dehydrogenase: CAP31_05320.
(10) L-Histidinal => L-Histidine. L-Histidinal + H2O + NAD+ <=> L-Histidine + NADH + H+ (R01163, EC 1.1.1.23). Catalysed by histidinol dehydrogenase: CAP31_05320.

Reaction sequence 5
(1) Chorismate => Anthranilate. Chorismate + Ammonia <=> Anthranilate + Pyruvate + H2O (R00985, EC 4.1.3.27). Catalysed by anthranilate synthase component I: CAP31_02065; anthranilate synthase component II: CAP31_02060. Alternatively: Chorismate + L-Glutamine <=> Anthranilate + Pyruvate + L-Glutamate (R00986, EC 4.1.3.27). Catalysed by anthranilate synthase component I: CAP31_02065; anthranilate synthase component II: CAP31_02060.
(2) Anthranilate => N-(5-Phospho-D-ribosyl)anthranilate. N-(5-Phospho-D-ribosyl)anthranilate + Diphosphate <=> Anthranilate + 5-Phospho-alpha-D-ribose 1-diphosphate (R01073, EC 2.4.2.18). Catalysed by anthranilate phosphoribosyltransferase: CAP31_02055.
(3) N-(5-Phospho-D-ribosyl)anthranilate <=> 1-(2-Carboxyphenylamino)-1-deoxy-D-ribulose 5-phosphate (R03509, EC 5.3.1.24). Catalysed by phosphoribosylanthranilate isomerase: CAP31_02970.
(4) 1-(2-Carboxyphenylamino)-1-deoxy-D-ribulose 5-phosphate => Indoleglycerol phosphate. 1-(2-Carboxyphenylamino)-1-deoxy-D-ribulose 5-phosphate <=> Indoleglycerol phosphate + CO2 + H2O (R03508, EC 4.1.1.48). Catalysed by indole-3-glycerol phosphate synthase: trpC (CAP31_02050).
(5) Indoleglycerol phosphate => L-Tryptophan. L-Serine + Indoleglycerol phosphate <=> L-Tryptophan + D-Glyceraldehyde 3-phosphate + H2O (R02722, EC 4.2.1.20). Catalysed by tryptophan synthase alpha chain: CAP31_02980; tryptophan synthase beta chain: CAP31_02975.

Reaction sequence 6
(1) Glycerone phosphate <=> D-Glyceraldehyde 3-phosphate. D-Glyceraldehyde 3-phosphate <=> Glycerone phosphate (R01015, EC 5.3.1.1). Catalysed by triosephosphate isomerase (TIM): CAP31_02810.
(2) D-Glyceraldehyde 3-phosphate <=> 3-Phospho-D-glyceroyl phosphate. D-Glyceraldehyde 3-phosphate + Orthophosphate + NAD+ <=> 3-Phospho-D-glyceroyl phosphate + NADH + H+ (R01061, EC 1.2.1.12). Catalysed by glyceraldehyde 3-phosphate dehydrogenase (phosphorylating): CAP31_00925.
(3) 3-Phospho-D-glyceroyl phosphate <=> 3-Phospho-D-glycerate. ATP + 3-Phospho-D-glycerate <=> ADP + 3-Phospho-D-glyceroyl phosphate (R01512, EC 2.7.2.3). Catalysed by phosphoglycerate kinase: CAP31_00920.
(4) 3-Phospho-D-glycerate <=> 2-Phospho-D-glycerate. 2-Phospho-D-glycerate <=> 3-Phospho-D-glycerate (R01518, EC 5.4.2.12). Catalysed by 2,3-bisphosphoglycerate-independent phosphoglycerate mutase: CAP31_10985.
(5) 2-Phospho-D-glycerate <=> Phosphoenolpyruvate. 2-Phospho-D-glycerate <=> Phosphoenolpyruvate + H2O (R00658, EC 4.2.1.11). Catalysed by enolase 1/2/3: CAP31_11695.
(6) Phosphoenolpyruvate => Pyruvate. ATP + Pyruvate <=> ADP + Phosphoenolpyruvate (R00200, EC 2.7.1.40). Catalysed by pyruvate kinase: CAP31_00915, CAP31_09385.

Reaction sequence 7
(1) L-Aspartate => 4-Phospho-L-aspartate. Reaction R00480 (CAP31_08745), as in step 1 of reaction sequence 2.
(2) 4-Phospho-L-aspartate => L-Aspartate 4-semialdehyde. Reaction R02291 (CAP31_02945, CAP31_02950), as in step 2 of reaction sequence 2.
(3) L-Aspartate 4-semialdehyde => L-Homoserine. L-Homoserine + NAD+ <=> L-Aspartate 4-semialdehyde + NADH + H+ (R01773, EC 1.1.1.3). Catalysed by homoserine dehydrogenase: CAP31_03380. Alternatively: L-Homoserine + NADP+ <=> L-Aspartate 4-semialdehyde + NADPH + H+ (R01775, EC 1.1.1.3). Catalysed by homoserine dehydrogenase: CAP31_03380.
(4) L-Homoserine => O-Phospho-L-homoserine. ATP + L-Homoserine <=> ADP + O-Phospho-L-homoserine (R01771, EC 2.7.1.39). Catalysed by homoserine kinase type II: CAP31_11055.
(5) O-Phospho-L-homoserine => L-Threonine. O-Phospho-L-homoserine + H2O <=> L-Threonine + Orthophosphate (R01466, EC 4.2.3.1). Catalysed by threonine synthase: CAP31_03385.

Reaction sequence 8
(1) L-Glutamate => N-Acetyl-L-glutamate. Acetyl-CoA + L-Glutamate <=> CoA + N-Acetyl-L-glutamate (R00259, EC 2.3.1.1). Catalysed by glutamate N-acetyltransferase / amino-acid N-acetyltransferase: CAP31_12930; amino-acid N-acetyltransferase: CAP31_00950.
(2) N-Acetyl-L-glutamate => N-Acetyl-L-glutamate 5-phosphate. ATP + N-Acetyl-L-glutamate <=> ADP + N-Acetyl-L-glutamate 5-phosphate (R02649, EC 2.7.2.8). Catalysed by acetylglutamate kinase: CAP31_00990.
(3) N-Acetyl-L-glutamate 5-phosphate => N-Acetyl-L-glutamate 5-semialdehyde. N-Acetyl-L-glutamate 5-semialdehyde + Orthophosphate + NADP+ <=> N-Acetyl-L-glutamate 5-phosphate + NADPH + H+ (R03443, EC 1.2.1.38). Catalysed by N-acetyl-gamma-glutamyl-phosphate reductase: CAP31_13640.
(4) N-Acetyl-L-glutamate 5-semialdehyde => N-Acetylornithine. N-Acetylornithine + 2-Oxoglutarate <=> N-Acetyl-L-glutamate 5-semialdehyde + L-Glutamate (R02283, EC 2.6.1.11). Catalysed by acetylornithine/N-succinyldiaminopimelate aminotransferase: CAP31_03520.
(5) N-Acetylornithine => L-Ornithine. N-Acetylornithine + L-Glutamate <=> L-Ornithine + N-Acetyl-L-glutamate (R02282, EC 2.3.1.35). Catalysed by glutamate N-acetyltransferase / amino-acid N-acetyltransferase: CAP31_12930.

Reaction sequence 9
(1) D-Fructose 6-phosphate + D-Glyceraldehyde 3-phosphate <=> D-Erythrose 4-phosphate + D-Xylulose 5-phosphate (R01067, EC 2.2.1.1). Catalysed by transketolase: CAP31_00930, CAP31_09560.
(2) D-Erythrose 4-phosphate + D-Fructose 6-phosphate <=> Sedoheptulose 7-phosphate + D-Glyceraldehyde 3-phosphate. Sedoheptulose 7-phosphate + D-Glyceraldehyde 3-phosphate <=> D-Erythrose 4-phosphate + D-Fructose 6-phosphate (R08575, EC 2.2.1.2). Catalysed by transaldolase: CAP31_07855.
(3) Sedoheptulose 7-phosphate + D-Glyceraldehyde 3-phosphate <=> D-Ribose 5-phosphate + D-Xylulose 5-phosphate (R01641, EC 2.2.1.1). Catalysed by transketolase: CAP31_00930, CAP31_09560.
(4) D-Xylulose 5-phosphate <=> D-Ribulose 5-phosphate. D-Ribulose 5-phosphate <=> D-Xylulose 5-phosphate (R01529, EC 5.1.3.1). Catalysed by ribulose-phosphate 3-epimerase: CAP31_02075.
(5) D-Ribulose 5-phosphate <=> D-Ribose 5-phosphate. D-Ribose 5-phosphate <=> D-Ribulose 5-phosphate (R01056, EC 5.3.1.6). Catalysed by ribose 5-phosphate isomerase A: CAP31_01765.

Reaction sequence 10
(1) Oxaloacetate + Acetyl-CoA => Citrate. Citrate + CoA <=> Acetyl-CoA + H2O + Oxaloacetate (R00351, EC 2.3.3.1). Catalysed by citrate synthase: CAP31_05745.
(2) Citrate => Isocitrate. Citrate <=> cis-Aconitate + H2O (R01325, EC 4.2.1.3). Catalysed by aconitate hydratase: CAP31_05550. Then: Isocitrate <=> cis-Aconitate + H2O (R01900, EC 4.2.1.3). Catalysed by aconitate hydratase: CAP31_05550. Alternatively: Citrate <=> Isocitrate (R01324, EC 4.2.1.3). Catalysed by aconitate hydratase: CAP31_05550.
(3) Isocitrate => 2-Oxoglutarate. Isocitrate + NADP+ <=> Oxalosuccinate + NADPH + H+ (R01899, EC 1.1.1.42). Catalysed by isocitrate dehydrogenase: CAP31_10790. Then: Oxalosuccinate <=> 2-Oxoglutarate + CO2 (R00268, EC 1.1.1.42). Catalysed by isocitrate dehydrogenase: CAP31_10790. Alternatively: Isocitrate + NADP+ <=> 2-Oxoglutarate + CO2 + NADPH + H+ (R00267, EC 1.1.1.42). Catalysed by isocitrate dehydrogenase: CAP31_10790.

Reaction sequence 11
(1) L-Glutamate => L-Glutamyl 5-phosphate. ATP + L-Glutamate <=> ADP + L-Glutamyl 5-phosphate (R00239, EC 2.7.2.11). Catalysed by glutamate 5-kinase: CAP31_11600.
(2) L-Glutamyl 5-phosphate => L-Glutamate 5-semialdehyde. L-Glutamate 5-semialdehyde + Orthophosphate + NADP+ <=> L-Glutamyl 5-phosphate + NADPH + H+ (R03313, EC 1.2.1.41). Catalysed by glutamate-5-semialdehyde dehydrogenase: CAP31_02480.
(3) L-Glutamate 5-semialdehyde => (S)-1-Pyrroline-5-carboxylate. L-Glutamate 5-semialdehyde <=> (S)-1-Pyrroline-5-carboxylate + H2O (R03314). Non-enzymatic.
(4) (S)-1-Pyrroline-5-carboxylate => L-Proline. L-Proline + NADP+ <=> (S)-1-Pyrroline-5-carboxylate + NADPH + H+ (R01251, EC 1.5.1.2). Catalysed by pyrroline-5-carboxylate reductase: CAP31_02435.

Reaction sequence 12
(1) Carbamoyl phosphate + L-Ornithine => L-Citrulline. Carbamoyl phosphate + L-Ornithine <=> Orthophosphate + L-Citrulline (R01398, EC 2.1.3.3). Catalysed by ornithine carbamoyltransferase: CAP31_03525.
(2) L-Citrulline + L-Aspartate => N-(L-Arginino)succinate. ATP + L-Citrulline + L-Aspartate <=> AMP + Diphosphate + N-(L-Arginino)succinate (R01954, EC 6.3.4.5). Catalysed by argininosuccinate synthase: CAP31_03530.
(3) N-(L-Arginino)succinate => L-Arginine + Fumarate. N-(L-Arginino)succinate <=> Fumarate + L-Arginine (R01086, EC 4.3.2.1). Catalysed by argininosuccinate lyase: CAP31_01290.

Reaction sequence 13 (genes listed for only part of it)
(1) L-Aspartate => 4-Phospho-L-aspartate. Reaction R00480 (CAP31_08745), as in step 1 of reaction sequence 2.
(2) 4-Phospho-L-aspartate => L-Aspartate 4-semialdehyde. Reaction R02291 (CAP31_02945, CAP31_02950), as in step 2 of reaction sequence 2.
(3) L-Aspartate 4-semialdehyde => L-Homoserine. Reaction R01773 (CAP31_03380), as in step 3 of reaction sequence 7. Alternatively: Reaction R01775 (CAP31_03380), as in step 3 of reaction sequence 7.
(4) L-Homoserine => O-Succinyl-L-homoserine. Succinyl-CoA + L-Homoserine <=> CoA + O-Succinyl-L-homoserine (R01777, EC 2.3.1.46). Catalysed by homoserine O-acetyltransferase/O-succinyltransferase: CAP31_00590.
(5) O-Succinyl-L-homoserine => L-Cystathionine. Reaction R03260. No gene is listed for this step.
(6) From the product of step 3: L-Homoserine => O-Phospho-L-homoserine. Reaction R01771 (CAP31_11055), as in step 4 of reaction sequence 7.
(7) O-Phospho-L-homoserine => L-Cystathionine. Reaction R13363. No gene is listed for this step.
(8) L-Cystathionine => L-Homocysteine. L-Cystathionine + H2O <=> L-Homocysteine + Ammonia + Pyruvate (R01286, EC 4.4.1.13). Catalysed by cysteine-S-conjugate beta-lyase: CAP31_11745.
(9) L-Homocysteine => L-Methionine. 5-Methyltetrahydrofolate + L-Homocysteine <=> Tetrahydrofolate + L-Methionine (R00946, EC 2.1.1.13). Catalysed by 5-methyltetrahydrofolate--homocysteine methyltransferase: CAP31_13800. Alternatively: 5-Methyltetrahydropteroyltri-L-glutamate + L-Homocysteine <=> Tetrahydropteroyltri-L-glutamate + L-Methionine (R04405, EC 2.1.1.14). Catalysed by 5-methyltetrahydropteroyltriglutamate--homocysteine methyltransferase: CAP31_05610.

Reaction sequence 14
(1) Chorismate <=> Prephenate (R01715, EC 5.4.99.5). Catalysed by chorismate mutase / prephenate dehydratase: CAP31_09925.
(2) Prephenate => 3-(4-Hydroxyphenyl)pyruvate. Prephenate + NAD+ <=> 3-(4-Hydroxyphenyl)pyruvate + CO2 + NADH + H+ (R01728, EC 1.3.1.12). Catalysed by prephenate dehydrogenase: CAP31_09910.
(3) 3-(4-Hydroxyphenyl)pyruvate => L-Tyrosine. L-Tyrosine + 2-Oxoglutarate <=> 3-(4-Hydroxyphenyl)pyruvate + L-Glutamate (R00734, EC 2.6.1.1, 2.6.1.9). Catalysed by aspartate aminotransferase: CAP31_08510; histidinol-phosphate aminotransferase: CAP31_05315, CAP31_09920.

Reaction sequence 15 (genes listed for only part of it)
(1) Pyruvate => (R)-2-Methylmalate. Reaction R07399. No gene is listed for this step.
(2) (R)-2-Methylmalate => 2-Methylmaleate. (R)-2-Methylmalate <=> 2-Methylmaleate + H2O (R03896, EC 4.2.1.35). Catalysed by 3-isopropylmalate/(R)-2-methylmalate dehydratase large subunit: CAP31_02930; 3-isopropylmalate/(R)-2-methylmalate dehydratase small subunit: CAP31_02935.
(3) 2-Methylmaleate => D-erythro-3-Methylmalate. 2-Methylmaleate + H2O <=> D-erythro-3-Methylmalate (R03898, EC 4.2.1.35). Catalysed by 3-isopropylmalate/(R)-2-methylmalate dehydratase large subunit: CAP31_02930; 3-isopropylmalate/(R)-2-methylmalate dehydratase small subunit: CAP31_02935.
(4) D-erythro-3-Methylmalate => 2-Oxobutanoate. 2-Oxobutanoate + CO2 + NADH + H+ <=> D-erythro-3-Methylmalate + NAD+ (R00994, EC 1.1.1.85). Catalysed by 3-isopropylmalate dehydrogenase: CAP31_02940.

Reaction sequence 16 (genes listed for only part of it)
(1) 3-Phospho-D-glycerate <=> 3-Phosphonooxypyruvate. Reaction R01513. No gene is listed for this step.
(2) 3-Phosphonooxypyruvate <=> O-Phospho-L-serine. O-Phospho-L-serine + 2-Oxoglutarate <=> 3-Phosphonooxypyruvate + L-Glutamate (R04173, EC 2.6.1.52). Catalysed by phosphoserine aminotransferase: CAP31_09930.
(3) O-Phospho-L-serine => L-Serine. O-Phospho-L-serine + H2O <=> L-Serine + Orthophosphate (R00582, EC 3.1.3.3). Catalysed by phosphoserine phosphatase: CAP31_07870.

Further reactions
- L-Threonine => 2-Oxobutanoate. L-Threonine <=> 2-Oxobutanoate + Ammonia (R00996, EC 4.3.1.19). Catalysed by threonine dehydratase: CAP31_01760.
- L-Methionine => S-Adenosyl-L-methionine. Orthophosphate + Diphosphate + S-Adenosyl-L-methionine <=> ATP + L-Methionine + H2O (R00177, EC 2.5.1.6). Catalysed by S-adenosylmethionine synthetase: CAP31_01215.
- D-Fructose 1,6-bisphosphate <=> D-Glyceraldehyde 3-phosphate. D-Fructose 1,6-bisphosphate <=> Glycerone phosphate + D-Glyceraldehyde 3-phosphate (R01068, EC 4.1.2.13). Catalysed by fructose-bisphosphate aldolase, class I: CAP31_09565; fructose-bisphosphate aldolase, class II: CAP31_00910, CAP31_03175, CAP31_04690.
- Prephenate => Phenylpyruvate. Prephenate <=> Phenylpyruvate + H2O + CO2 (R01373, EC 4.2.1.51). Catalysed by chorismate mutase / prephenate dehydratase: CAP31_09925.
- Phenylpyruvate => L-Phenylalanine. L-Phenylalanine + 2-Oxoglutarate <=> Phenylpyruvate + L-Glutamate (R00694, EC 2.6.1.1, 2.6.1.9). Catalysed by aspartate aminotransferase: CAP31_08510; histidinol-phosphate aminotransferase: CAP31_05315, CAP31_09920.
- L-Arogenate => L-Phenylalanine. L-Arogenate <=> L-Phenylalanine + H2O + CO2 (R00691, EC 4.2.1.51). Catalysed by chorismate mutase / prephenate dehydratase: CAP31_09925.
- L-Serine => O-Acetyl-L-serine. L-Serine + Acetyl-CoA <=> O-Acetyl-L-serine + CoA (R00586, EC 2.3.1.30). Catalysed by serine O-acetyltransferase: CAP31_00230, CAP31_08730, CAP31_13115.
- D-Ribose 5-phosphate => 5-Phospho-alpha-D-ribose 1-diphosphate. ATP + D-Ribose 5-phosphate <=> AMP + 5-Phospho-alpha-D-ribose 1-diphosphate (R01049, EC 2.7.6.1). Catalysed by ribose-phosphate pyrophosphokinase: CAP31_12260.
- Pyruvate => Oxaloacetate. ATP + Pyruvate + HCO3- <=> ADP + Orthophosphate + Oxaloacetate (R00344, EC 6.4.1.1). Catalysed by pyruvate carboxylase subunit A: CAP31_08030; pyruvate carboxylase subunit B: CAP31_08035.
- 3-Methyl-2-oxobutanoic acid => alpha-Isopropylmalate. alpha-Isopropylmalate + CoA <=> Acetyl-CoA + 3-Methyl-2-oxobutanoic acid + H2O (R01213, EC 2.3.3.13). Catalysed by 2-isopropylmalate synthase: CAP31_04670, CAP31_11010.
- alpha-Isopropylmalate => (2R,3S)-3-Isopropylmalate. (2R,3S)-3-Isopropylmalate <=> alpha-Isopropylmalate (R10170, EC 4.2.1.33). Catalysed by 3-isopropylmalate/(R)-2-methylmalate dehydratase large subunit: CAP31_02930; 3-isopropylmalate/(R)-2-methylmalate dehydratase small subunit: CAP31_02935.
- (2R,3S)-3-Isopropylmalate => 4-Methyl-2-oxopentanoate. (2R,3S)-3-Isopropylmalate + NAD+ <=> 4-Methyl-2-oxopentanoate + CO2 + NADH + H+ (R10052, EC 1.1.1.85). Catalysed by 3-isopropylmalate dehydrogenase: CAP31_02940.
- L-Aspartate <=> Oxaloacetate. L-Aspartate + 2-Oxoglutarate <=> Oxaloacetate + L-Glutamate (R00355, EC 2.6.1.1). Catalysed by aspartate aminotransferase: CAP31_08510.
- L-Glutamate => L-Glutamine. ATP + L-Glutamate + Ammonia <=> ADP + Orthophosphate + L-Glutamine (R00253, EC 6.3.1.2). Catalysed by glutamine synthetase: CAP31_05935, CAP31_06905.
- L-Glutamine => L-Glutamate. 2 L-Glutamate + NADP+ <=> L-Glutamine + 2-Oxoglutarate + NADPH + H+ (R00114, EC 1.4.1.13). Catalysed by glutamate synthase (NADPH) small chain: CAP31_14090.
- Glycine <=> L-Serine. 5,10-Methylenetetrahydrofolate + Glycine + H2O <=> Tetrahydrofolate + L-Serine (R00945, EC 2.1.2.1). Catalysed by glycine hydroxymethyltransferase: glyA (CAP31_11550).
- L-Serine => Pyruvate. L-Serine <=> Pyruvate + Ammonia (R00220, EC 4.3.1.19). Catalysed by threonine dehydratase: CAP31_01760.
- 2-Oxoglutarate <=> L-Glutamate. L-Alanine + 2-Oxoglutarate <=> Pyruvate + L-Glutamate (R00258, EC 2.6.1.2). Catalysed by alanine-synthesizing transaminase: CAP31_03375.
- (S)-1-Pyrroline-5-carboxylate => L-Proline. L-Proline + NAD+ <=> (S)-1-Pyrroline-5-carboxylate + NADH + H+ (R01248, EC 1.5.1.2). Catalysed by pyrroline-5-carboxylate reductase: CAP31_02435.
- O-Acetyl-L-serine => S-Sulfo-L-cysteine. O-Acetyl-L-serine + Thiosulfate <=> S-Sulfo-L-cysteine + Acetate (R03132, EC 2.5.1.144). Catalysed by S-sulfo-L-cysteine synthase (O-acetyl-L-serine-dependent): CAP31_07815.
- L-Histidinol => L-Histidine. L-Histidinol + 2 NAD+ + H2O <=> L-Histidine + 2 NADH + 2 H+ (R01158, EC 1.1.1.23). Catalysed by histidinol dehydrogenase: CAP31_05320.
- L-Leucine <=> 4-Methyl-2-oxopentanoate. L-Leucine + 2-Oxoglutarate <=> 4-Methyl-2-oxopentanoate + L-Glutamate (R01090, EC 2.6.1.42). Catalysed by branched-chain amino acid aminotransferase: CAP31_04910.

This pathway is Biosynthesis of amino acids - Sulfuriferula sp. AH1.
KEGG pathway sulf01230
Class: Pathway map

This map presents a modular architecture of the biosynthesis pathways of twenty amino acids, which may be viewed as consisting of the core part and its extensions. The core part is the KEGG module for conversion of three-carbon compounds from glyceraldehyde-3P to pyruvate, together with the pathways around serine and glycine. This KEGG module is the most conserved one in the KEGG MODULE database and is found in almost all the completely sequenced genomes. The extensions are the pathways containing the reaction modules RM001, RM033, RM032, and RM002 for biosynthesis of branched-chain amino acids (left) and basic amino acids (bottom), and the pathways for biosynthesis of histidine and aromatic amino acids (top right). It is interesting to note that the so-called essential amino acids that cannot be synthesized in human and other organisms generally appear in these extensions. Furthermore, the bottom extension of basic amino acids appears to be most divergent containing multiple pathways for lysine biosynthesis and multiple gene sets for arginine biosynthesis.

Modules complete in this genome
- Valine/isoleucine biosynthesis, pyruvate => valine / 2-oxobutanoate => isoleucine (M00019)
- Shikimate pathway, phosphoenolpyruvate + erythrose-4P => chorismate (M00022)
- Tryptophan biosynthesis, chorismate => tryptophan (M00023)
- Histidine biosynthesis, PRPP => histidine (M00026)
- Ornithine biosynthesis, glutamate => ornithine (M00028)
- Citrate cycle, first carbon oxidation, oxaloacetate => 2-oxoglutarate (M00010)
- Glycolysis, core module involving three-carbon compounds (M00002)
- PRPP biosynthesis, ribose-5P => PRPP (M00005)
- Pentose phosphate pathway, non-oxidative phase, fructose-6P => ribose-5P (M00007)
- Proline biosynthesis, glutamate => proline (M00015)
- Lysine biosynthesis, succinyl-DAP pathway, aspartate => lysine (M00016)
- Threonine biosynthesis, aspartate => homoserine => threonine (M00018)
- Isoleucine biosynthesis, threonine => 2-oxobutanoate => isoleucine (M00570)
- Leucine biosynthesis, 2-oxoisovalerate => 2-oxoisocaproate (M00432)
- Arginine biosynthesis, ornithine => arginine (M00844)
